One subsystem of Generic genome-scale metabolic model of Homo sapiens (QuantitativeBiology/ai-hackathon-humangem), a genome-scale metabolic model of Homo sapiens: 59 reactions and 38 genes.

1. linoleoyl-CoA,ferrocytochrome b5:oxygen oxidoreductase (6,7 cis-dehydrogenating), EC 1.14.19.3
   H+ + linoleoyl-CoA + NADPH + O2 -> gamma-linolenoyl-CoA + 2 H2O + NADP+  (cytosol)
   Genes: FADS2 or FADS1 or FADS3

2. very-long-chain 3-oxoacyl-CoA synthase (gamma-linolenoyl-CoA), EC 2.3.1.199
   gamma-linolenoyl-CoA + H+ + malonyl-CoA -> 3-oxo-dihomo-gamma-linolenoyl-CoA + CO2 + CoA  (cytosol)
   Genes: ELOVL5 or ELOVL1 or ELOVL4 or ELOVL3 or ELOVL7 or ELOVL6 or ELOVL2
   Evidence: PMID 10970790, 10970790

3. 3-oxo-dihomo-gamma-linolenoyl-CoA reduction
   3-oxo-dihomo-gamma-linolenoyl-CoA + H+ + NADPH -> 3(S)-hydroxy-dihomo-gamma-linolenoyl-CoA + NADP+  (cytosol)

4. 3(S)-hydroxy-dihomo-gamma... to trans-2-cis,cis,cis-8,11,14... conversion
   3(S)-hydroxy-dihomo-gamma-linolenoyl-CoA -> H2O + trans-2-cis,cis,cis-8,11,14-eicosatetraenoyl-CoA  (cytosol)

5. very-long-chain enoyl-CoA reductase, EC 1.3.1.93
   H+ + NADPH + trans-2-cis,cis,cis-8,11,14-eicosatetraenoyl-CoA -> dihomo-gamma-linolenoyl-CoA + NADP+  (cytosol)
   Genes: TECR or TECRL
   Evidence: PMID 10970790, 10970790

6. fatty acid desaturase (dihomo-gamma-linolenoyl-CoA), EC 1.14.19.-
   dihomo-gamma-linolenoyl-CoA + H+ + NADPH + O2 -> arachidonoyl-CoA + 2 H2O + NADP+  (cytosol)
   Genes: FADS2 or FADS1 or FADS3

7. very-long-chain 3-oxoacyl-CoA synthase (arachidonyl-CoA), EC 2.3.1.199
   arachidonoyl-CoA + H+ + malonyl-CoA -> 3-oxo-docosa-7,10,13,16-all-cis-tetraenoyl-CoA + CO2 + CoA  (cytosol)
   Genes: ELOVL5 or ELOVL1 or ELOVL4 or ELOVL3 or ELOVL7 or ELOVL6 or ELOVL2
   Evidence: PMID 10970790, 10970790

8. hydroxysteroid 17-beta dehydrogenase, EC 1.1.1.330
   3-oxo-docosa-7,10,13,16-all-cis-tetraenoyl-CoA + H+ + NADPH -> 3(S)-hydroxy-docosa-7,10,13,16-all-cis-tetraenoyl-CoA + NADP+  (cytosol)
   Genes: HSD17B12
   Evidence: PMID 10970790, 10970790

9. very-long-chain (3R)-3-hydroxyacyl-CoA dehydratase, EC 4.2.1.134
   3(S)-hydroxy-docosa-7,10,13,16-all-cis-tetraenoyl-CoA -> (2E,7Z,10Z,13Z,16Z)-docosapentaenoyl-CoA + H2O  (cytosol)
   Genes: HACD3 or HIGD2A or HACD1 or HACD4 or HACD2
   Evidence: PMID 10970790, 10970790

10. (2E,7Z,10Z,13Z,16Z)-docosapentaenoyl-CoA reduction
   (2E,7Z,10Z,13Z,16Z)-docosapentaenoyl-CoA + H+ + NADPH -> (7Z,10Z,13Z,16Z)-docosatetraenoyl-CoA + NADP+  (cytosol)

11. (7Z,10Z,13Z,16Z)-docosatetraenoyl-CoA hydroxylation
   (7Z,10Z,13Z,16Z)-docosatetraenoyl-CoA + H+ + NADPH + O2 -> (4Z,7Z,10Z,13Z,16Z)-docosapentaenoyl-CoA + 2 H2O + NADP+  (cytosol)

12. very-long-chain 3-oxoacyl-CoA synthase ((7Z,10Z,13Z,16Z)-docosatetraenoyl-CoA), EC 2.3.1.199
   (7Z,10Z,13Z,16Z)-docosatetraenoyl-CoA + H+ + malonyl-CoA -> 3-oxo-tetracosa-9,12,15,18-all-cis-tetraenoyl-CoA + CO2 + CoA  (cytosol)
   Genes: ELOVL5 or ELOVL1 or ELOVL4 or ELOVL3 or ELOVL7 or ELOVL6 or ELOVL2

13. hydroxysteroid 17-beta dehydrogenase, EC 1.1.1.330
   3-oxo-tetracosa-9,12,15,18-all-cis-tetraenoyl-CoA + H+ + NADPH -> 3(S)-hydroxy-tetracosa-12,15,18,21-all-cis-tetraenoyl-CoA + NADP+  (cytosol)
   Genes: HSD17B12
   Evidence: PMID 10970790, 10970790

14. very-long-chain (3R)-3-hydroxyacyl-CoA dehydratase, EC 4.2.1.134
   3(S)-hydroxy-tetracosa-12,15,18,21-all-cis-tetraenoyl-CoA -> 2-trans-9,12,15,18-all-cis-tetracosapentaenoyl-CoA + H2O  (cytosol)
   Genes: HACD3 or HIGD2A or HACD1 or HACD4 or HACD2
   Evidence: PMID 10970790, 10970790

15. very-long-chain enoyl-CoA reductase, EC 1.3.1.93
   2-trans-9,12,15,18-all-cis-tetracosapentaenoyl-CoA + H+ + NADPH -> (9Z,12Z,15Z,18Z)-tetracosatetraenoyl-CoA + NADP+  (cytosol)
   Genes: TECR or TECRL
   Evidence: PMID 10970790, 10970790, 10970790

16. (9Z,12Z,15Z,18Z)-tetracosatetraenoyl-CoA hydroxylation
   (9Z,12Z,15Z,18Z)-tetracosatetraenoyl-CoA + H+ + NADPH + O2 -> (6Z,9Z,12Z,15Z,18Z)-tetracosapentaenoyl-CoA + 2 H2O + NADP+  (cytosol)

17. very-long-chain 3-oxoacyl-CoA synthase (dihomo-gamma-linolenoyl-CoA), EC 2.3.1.199
   dihomo-gamma-linolenoyl-CoA + H+ + malonyl-CoA -> 3-oxo-docosa-cis,cis,cis-10,13,16-trienoyl-CoA + CO2 + CoA  (cytosol)
   Genes: ELOVL5 or ELOVL1 or ELOVL4 or ELOVL3 or ELOVL7 or ELOVL6 or ELOVL2
   Evidence: PMID 10970790, 10970790

18. hydroxysteroid 17-beta dehydrogenase, EC 1.1.1.330
   3-oxo-docosa-cis,cis,cis-10,13,16-trienoyl-CoA + H+ + NADPH -> 3(S)-hydroxy-10,13,16-all-cis-docosatrienoyl-CoA + NADP+  (cytosol)
   Genes: HSD17B12
   Evidence: PMID 10970790, 10970790

19. very-long-chain (3R)-3-hydroxyacyl-CoA dehydratase, EC 4.2.1.134
   3(S)-hydroxy-10,13,16-all-cis-docosatrienoyl-CoA -> H2O + trans,cis,cis,cis-2,10,13,16-docosatetraenoyl-CoA  (cytosol)
   Genes: HACD3 or HIGD2A or HACD1 or HACD4 or HACD2
   Evidence: PMID 10970790, 10970790

20. very-long-chain enoyl-CoA reductase, EC 1.3.1.93
   H+ + NADPH + trans,cis,cis,cis-2,10,13,16-docosatetraenoyl-CoA -> 10,13,16-docosatrienoyl-CoA + NADP+  (cytosol)
   Genes: TECR or TECRL
   Evidence: PMID 10970790, 10970790

21. acyl-CoA oxidase ((6Z,9Z,12Z,15Z,18Z)-tetracosapentaenoyl-CoA), EC 1.3.3.6
   (6Z,9Z,12Z,15Z,18Z)-tetracosapentaenoyl-CoA + FAD -> FADH2 + trans-2-all-cis-6,9,12,15,18-tetracosahexaenoyl-CoA  (peroxisome)
   Genes: ACOX3 or ACOX1
   Evidence: PMID 11734209, 11734209

22. enoyl-CoA hydratase (trans-2-all-cis-6,9,12,15,18-tetracosahexaenoyl-CoA), EC 4.2.1.17
   H2O + trans-2-all-cis-6,9,12,15,18-tetracosahexaenoyl-CoA -> 3(S)-hydroxy-tetracosa-6,9,12,15,18-all-cis-pentaenoyl-CoA  (peroxisome)
   Genes: HADHA and EHHADH and ECI1 and ECI2
   Evidence: PMID 11734209, 11734209

23. 3-hydroxyacyl-CoA dehydrogenase (3(S)-hydroxy-tetracosa...), EC 1.1.1.35, 1.1.1.211
   3(S)-hydroxy-tetracosa-6,9,12,15,18-all-cis-pentaenoyl-CoA + NAD+ -> 3-oxo-all-cis-6,9,12,15,18-tetracosapentaenoyl-CoA + H+ + NADH  (peroxisome)
   Genes: ACAA1 and EHHADH and HSD17B4
   Evidence: PMID 11734209, 11734209

24. (4Z,7Z,10Z,13Z,16Z)-docosapentaenoyl-CoA:acetyl-CoA C-acyltransferase, EC 2.3.1.16
   3-oxo-all-cis-6,9,12,15,18-tetracosapentaenoyl-CoA + CoA -> (4Z,7Z,10Z,13Z,16Z)-docosapentaenoyl-CoA + acetyl-CoA  (peroxisome)
   Genes: ACAA1 and MYO5B
   Evidence: PMID 11734209, 11734209

25. acetyl-CoA C-acyltransferase ((4Z,7Z,10Z)-hexadecatrienoyl-CoA), EC 2.3.1.16
   (4Z,7Z,10Z)-hexadecatrienoyl-CoA + acetyl-CoA <-> 3-oxo-(6Z,9Z,12Z)-octadecatrienoyl-CoA + CoA  (peroxisome)
   Genes: ACAA1 and MYO5B
   Evidence: PMID 10407780, 7775433

26. 3-hydroxyacyl-CoA dehydrogenase (3(S)-hydroxy-(6Z,9Z,12Z)-octadecatrienoyl-CoA), EC 1.1.1.35, 1.1.1.211
   3(S)-hydroxy-(6Z,9Z,12Z)-octadecatrienoyl-CoA + NAD+ <-> 3-oxo-(6Z,9Z,12Z)-octadecatrienoyl-CoA + H+ + NADH  (peroxisome)
   Genes: ACAA1 and EHHADH and HSD17B4
   Evidence: PMID 10407780, 7775433

27. very-long-chain 3-oxoacyl-CoA synthase (linoleoyl-CoA), EC 2.3.1.199
   H+ + linoleoyl-CoA + malonyl-CoA -> 3-oxoeicosa-cis,cis-11,14-dienoyl-CoA + CO2 + CoA  (cytosol)
   Genes: ELOVL5 or ELOVL1 or ELOVL4 or ELOVL3 or ELOVL7 or ELOVL6 or ELOVL2
   Evidence: PMID 10970790, 10970790

28. hydroxysteroid 17-beta dehydrogenase (3-oxoeicosa-cis,cis-11,14-dienoyl-CoA), EC 1.1.1.330
   3-oxoeicosa-cis,cis-11,14-dienoyl-CoA + H+ + NADPH -> (3S)-hydroxy-eicosa-cis,cis-11,14-dienoyl-CoA + NADP+  (cytosol)
   Genes: HSD17B12
   Evidence: PMID 10970790, 10970790

29. very-long-chain (3R)-3-hydroxyacyl-CoA dehydratase, EC 4.2.1.134
   (3S)-hydroxy-eicosa-cis,cis-11,14-dienoyl-CoA -> H2O + trans,cis,cis-2,11,14-eicosatrienoyl-CoA  (cytosol)
   Genes: HACD3 or HIGD2A or HACD1 or HACD4 or HACD2
   Evidence: PMID 10970790, 10970790

30. very-long-chain enoyl-CoA reductase (trans,cis,cis-2,11,14-eicosatrienoyl-CoA), EC 1.3.1.93
   H+ + NADPH + trans,cis,cis-2,11,14-eicosatrienoyl-CoA -> (11Z,14Z)-eicosadienoyl-CoA + NADP+  (cytosol)
   Genes: TECR or TECRL
   Evidence: PMID 10970790, 10970790

31. very-long-chain 3-oxoacyl-CoA synthase ((11Z,14Z)-eicosadienoyl-CoA), EC 2.3.1.199
   (11Z,14Z)-eicosadienoyl-CoA + H+ + malonyl-CoA -> 3-oxodocasa-cis,cis-13,16-dienoyl-CoA + CO2 + CoA  (cytosol)
   Genes: ELOVL5 or ELOVL1 or ELOVL4 or ELOVL3 or ELOVL7 or ELOVL6 or ELOVL2
   Evidence: PMID 10970790, 10970790

32. hydroxysteroid 17-beta dehydrogenase (3-oxodocasa-cis,cis-13,16-dienoyl-CoA), EC 1.1.1.330
   3-oxodocasa-cis,cis-13,16-dienoyl-CoA + H+ + NADPH -> (3S)-hydroxy-docasa-cis,cis-13,16-dienoyl-CoA + NADP+  (cytosol)
   Genes: HSD17B12
   Evidence: PMID 10970790, 10970790

33. very-long-chain (3R)-3-hydroxyacyl-CoA dehydratase, EC 4.2.1.134
   (3S)-hydroxy-docasa-cis,cis-13,16-dienoyl-CoA -> H2O + trans,cis,cis-2,13,16-docasatrienoyl-CoA  (cytosol)
   Genes: HACD3 or HIGD2A or HACD1 or HACD4 or HACD2
   Evidence: PMID 10970790, 10970790

34. very-long-chain enoyl-CoA reductase (trans,cis,cis-2,13,16-docasatrienoyl-CoA), EC 1.3.1.93
   H+ + NADPH + trans,cis,cis-2,13,16-docasatrienoyl-CoA -> (13Z,16Z)-docosadienoyl-CoA + NADP+  (cytosol)
   Genes: TECR or TECRL
   Evidence: PMID 10970790, 10970790

35. medium-chain acyl-CoA dehydrogenase (arachidonyl-CoA), EC 1.3.8.7, 1.3.8.8, 1.3.8.9, 1.3.99.-
   arachidonoyl-CoA + FAD -> 2-trans-cis,cis,cis,cis-4,8,11,14-eicosapentaenoyl-CoA + FADH2  (mitochondria)
   Genes: ACADVL or ACADL or ACADM or ACAD9
   Evidence: PMID 10407780, 7775433

36. enoyl-CoA delta isomerase, EC 5.3.3.8
   2-trans-cis,cis,cis,cis-4,8,11,14-eicosapentaenoyl-CoA -> trans-3-cis-5,8,11,14-eicosapentaenoyl-CoA  (mitochondria)
   Genes: ECI1 or ECI2
   Evidence: PMID 7775433, 10407780, 7775433, 10407780

37. 2,4-dienoyl-CoA reductase, EC 1.3.1.34
   2-trans-cis,cis,cis,cis-4,8,11,14-eicosapentaenoyl-CoA + H+ + NADPH -> NADP+ + trans-3-cis-8,11,14-eicosatetraenoyl-CoA  (mitochondria)
   Genes: DECR1
   Evidence: PMID 10407780, 7775433

38. Delta(3)-Delta(2)-enoyl-CoA isomerase (trans-3-cis-8,11,14-eicosatetraenoyl-CoA), EC 5.3.3.8, 5.3.3.-
   trans-3-cis-8,11,14-eicosatetraenoyl-CoA -> trans-2-cis,cis,cis-8,11,14-eicosatetraenoyl-CoA  (mitochondria)
   Genes: ECH1 or ECI1 or ECI2
   Evidence: PMID 10407780, 7775433

39. hydroxyacyl-CoA dehydrogenase trifunctional multienzyme complex, EC 4.2.1.17
   H2O + trans-2-cis,cis,cis-8,11,14-eicosatetraenoyl-CoA -> 3(S)-hydroxy-dihomo-gamma-linolenoyl-CoA  (mitochondria)
   Genes: HADHA
   Evidence: PMID 7775433, 10407780, 10970790, 10970790

40. 3-hydroxyacyl-CoA dehydrogenase (3(S)-hydroxy-dihomo-gamma-linolenoyl-CoA), EC 1.1.1.35, 1.1.1.211
   3(S)-hydroxy-dihomo-gamma-linolenoyl-CoA + NAD+ -> 3-oxo-dihomo-gamma-linolenoyl-CoA + H+ + NADH  (mitochondria)
   Genes: HSD17B10 and HADHA and HADH
   Evidence: PMID 7775433, 10407780, 10970790, 10970790

41. medium-chain acyl-CoA dehydrogenase (dihomo-gamma-linolenoyl-CoA), EC 1.3.8.7, 1.3.8.8, 1.3.8.9, 1.3.99.-
   dihomo-gamma-linolenoyl-CoA + FAD -> FADH2 + trans-2-cis,cis,cis-8,11,14-eicosatetraenoyl-CoA  (mitochondria)
   Genes: ACADVL or ACADL or ACADM or ACAD9

42. medium-chain acyl-CoA dehydrogenase (gamma-linolenoyl-CoA), EC 1.3.8.7, 1.3.8.8, 1.3.8.9, 1.3.99.-
   FAD + gamma-linolenoyl-CoA -> (2E,6Z,9Z,12Z)-octadecatetraenoyl-CoA + FADH2  (mitochondria)
   Genes: ACADVL or ACADL or ACADM or ACAD9
   Evidence: PMID 10407780, 7775433

43. hydroxyacyl-CoA dehydrogenase trifunctional multienzyme complex, EC 4.2.1.17
   (2E,6Z,9Z,12Z)-octadecatetraenoyl-CoA + H2O -> 3(S)-hydroxy-(6Z,9Z,12Z)-octadecatrienoyl-CoA  (mitochondria)
   Genes: HADHA
   Evidence: PMID 10407780, 7775433

44. 3-hydroxyacyl-CoA dehydrogenase (3(S)-hydroxy-(6Z,9Z,12Z)-octadecatrienoyl-CoA), EC 1.1.1.35, 1.1.1.211
   3(S)-hydroxy-(6Z,9Z,12Z)-octadecatrienoyl-CoA + NAD+ <-> 3-oxo-(6Z,9Z,12Z)-octadecatrienoyl-CoA + H+ + NADH  (mitochondria)
   Genes: HSD17B10 and HADHA and HADH
   Evidence: PMID 10407780, 7775433

45. acetyl-CoA C-acyltransferase ((4Z,7Z,10Z)-hexadecatrienoyl-CoA), EC 2.3.1.16, 1.1.1.211
   (4Z,7Z,10Z)-hexadecatrienoyl-CoA + acetyl-CoA <-> 3-oxo-(6Z,9Z,12Z)-octadecatrienoyl-CoA + CoA  (mitochondria)
   Genes: HADHA and HADHB and ACAA2
   Evidence: PMID 10407780, 7775433

46. medium-chain acyl-CoA dehydrogenase ((4Z,7Z,10Z)-hexadecatrienoyl-CoA), EC 1.3.8.7, 1.3.8.8, 1.3.8.9, 1.3.99.-
   (4Z,7Z,10Z)-hexadecatrienoyl-CoA + O2 -> (2E,4Z,7Z,10Z)-hexadecatetraenoyl-CoA + H2O2  (mitochondria)
   Genes: ACADVL or ACADL or ACADM or ACAD9
   Evidence: PMID 10407780, 7775433

47. 2,4-dienoyl-CoA reductase ((2E,4Z,7Z,10Z)-hexadecatetraenoyl-CoA), EC 1.3.1.34
   (2E,4Z,7Z,10Z)-hexadecatetraenoyl-CoA + H+ + NADPH <-> (3Z,7Z,10Z)-hexadecatrienoyl-CoA + NADP+  (mitochondria)
   Genes: DECR1
   Evidence: PMID 10407780, 7775433

48. Delta(3)-Delta(2)-enoyl-CoA isomerase ((3Z,7Z,10Z)-hexadecatrienoyl-CoA), EC 5.3.3.8
   (3Z,7Z,10Z)-hexadecatrienoyl-CoA -> trans,cis,cis-2,7,10-hexadecatrienoyl-CoA  (mitochondria)
   Genes: ECI1 or ECI2
   Evidence: PMID 10407780, 7775433

49. acyl-CoA oxidase (arachidonyl-CoA), EC 1.3.3.6
   arachidonoyl-CoA + FAD -> 2-trans-cis,cis,cis,cis-4,8,11,14-eicosapentaenoyl-CoA + FADH2  (peroxisome)
   Genes: ACOX3 or ACOX1
   Evidence: PMID 10407780, 7775433

50. Delta(3)-Delta(2)-enoyl-CoA isomerase, EC 5.3.3.8
   2-trans-cis,cis,cis,cis-4,8,11,14-eicosapentaenoyl-CoA -> trans-3-cis-5,8,11,14-eicosapentaenoyl-CoA  (peroxisome)
   Genes: HADHA and EHHADH and ECI1 and ECI2
   Evidence: PMID 7775433, 10407780, 7775433, 10407780

51. 2,4-dienoyl-CoA reductase, EC 1.3.1.34
   2-trans-cis,cis,cis,cis-4,8,11,14-eicosapentaenoyl-CoA + H+ + NADPH -> NADP+ + trans-3-cis-8,11,14-eicosatetraenoyl-CoA  (peroxisome)
   Genes: DECR2
   Evidence: PMID 10407780, 7775433

52. Delta(3)-Delta(2)-enoyl-CoA isomerase (trans-3-cis-8,11,14-eicosatetraenoyl-CoA), EC 5.3.3.8
   trans-3-cis-8,11,14-eicosatetraenoyl-CoA -> trans-2-cis,cis,cis-8,11,14-eicosatetraenoyl-CoA  (peroxisome)
   Genes: HADHA and EHHADH and ECI1 and ECI2
   Evidence: PMID 10407780, 7775433

53. enoyl-CoA hydratase (trans-2-cis,cis,cis-8,11,14-eicosatetraenoyl-CoA), EC 4.2.1.17
   H2O + trans-2-cis,cis,cis-8,11,14-eicosatetraenoyl-CoA -> 3(S)-hydroxy-dihomo-gamma-linolenoyl-CoA  (peroxisome)
   Genes: HADHA and EHHADH and ECI1 and ECI2
   Evidence: PMID 7775433, 10407780, 10970790, 10970790

54. 3-hydroxyacyl-CoA dehydrogenase (3(S)-hydroxy-dihomo-gamma-linolenoyl-CoA), EC 1.1.1.35, 1.1.1.211
   3(S)-hydroxy-dihomo-gamma-linolenoyl-CoA + NAD+ -> 3-oxo-dihomo-gamma-linolenoyl-CoA + H+ + NADH  (peroxisome)
   Genes: ACAA1 and EHHADH and HSD17B4
   Evidence: PMID 7775433, 10407780, 10970790, 10970790

55. acyl-CoA oxidase (gamma-linolenoyl-CoA), EC 1.3.3.6
   FAD + gamma-linolenoyl-CoA -> (2E,6Z,9Z,12Z)-octadecatetraenoyl-CoA + FADH2  (peroxisome)
   Genes: ACOX3 or ACOX1
   Evidence: PMID 10407780, 7775433

56. enoyl-CoA hydratase ((2E,6Z,9Z,12Z)-octadecatetraenoyl-CoA), EC 4.2.1.17
   (2E,6Z,9Z,12Z)-octadecatetraenoyl-CoA + H2O -> 3(S)-hydroxy-(6Z,9Z,12Z)-octadecatrienoyl-CoA  (peroxisome)
   Genes: HADHA and EHHADH and ECI1 and ECI2
   Evidence: PMID 10407780, 7775433

57. acyl-CoA oxidase ((4Z,7Z,10Z)-hexadecatrienoyl-CoA), EC 1.3.3.6
   (4Z,7Z,10Z)-hexadecatrienoyl-CoA + FAD -> (2E,4Z,7Z,10Z)-hexadecatetraenoyl-CoA + FADH2  (peroxisome)
   Genes: ACOX3 or ACOX1
   Evidence: PMID 10407780, 7775433

58. 2,4-dienoyl-CoA reductase ((2E,4Z,7Z,10Z)-hexadecatetraenoyl-CoA), EC 1.3.1.34
   (2E,4Z,7Z,10Z)-hexadecatetraenoyl-CoA + H+ + NADPH <-> (3Z,7Z,10Z)-hexadecatrienoyl-CoA + NADP+  (peroxisome)
   Genes: DECR2
   Evidence: PMID 10407780, 7775433

59. Delta(3)-Delta(2)-enoyl-CoA isomerase ((3Z,7Z,10Z)-hexadecatrienoyl-CoA), EC 5.3.3.8
   (3Z,7Z,10Z)-hexadecatrienoyl-CoA -> trans,cis,cis-2,7,10-hexadecatrienoyl-CoA  (peroxisome)
   Genes: HADHA and EHHADH and ECI1 and ECI2
   Evidence: PMID 10407780, 7775433

Subsystem: Omega-6 fatty acid metabolism